One subsystem of AGORA 1.03 Lachnospiraceae bacterium sp. 8_1_57FAA, a genome-scale metabolic model of Lachnospiraceae bacterium sp. 8_1_57FAA: 14 reactions and 11 genes.

reaction | equation | compartment | EC | gene rule | PMID
aspartate kinase, irreversible | L-aspartate(1-) + ATP → 4-Phospho-L-aspartate + ADP | cytosol | - | 665951.3.peg.190 | -
aspartate-semialdehyde dehydrogenase | L-Aspartate 4-semialdehyde + NADP+ + phosphate ⇌ 4-Phospho-L-aspartate + H+ + NADPH | cytosol | 1.2.1.11 | 665951.3.peg.2668 | -
homoserine dehydrogenase (NADH) | L-homoserine + NAD+ ⇌ L-Aspartate 4-semialdehyde + H+ + NADH | cytosol | - | 665951.3.peg.1482 or 665951.3.peg.2283 | -
homoserine dehydrogenase (NADPH) | L-homoserine + NADP+ ⇌ L-Aspartate 4-semialdehyde + H+ + NADPH | cytosol | 1.1.1.3 | 665951.3.peg.1482 or 665951.3.peg.2283 | -
homoserine kinase | ATP + L-homoserine → ADP + H+ + O-phosphonato-L-homoserine(2-) | cytosol | 2.7.1.39 | 665951.3.peg.1483 or 665951.3.peg.964 | -
Threonine Synthase | H2O + O-phosphonato-L-homoserine(2-) → phosphate + L-threonine | cytosol | 4.2.3.1 | 665951.3.peg.2672 | -
L-threonine dehydrogenase | NAD+ + L-threonine → L-2-amino-3-oxobutanoic acid + H+ + NADH | cytosol | 1.1.1.103 | - | -
L-2-amino-3-oxobutanoate decarboxylation (spontaneous) | L-2-amino-3-oxobutanoic acid + H+ → ammonioacetone + CO2 | cytosol | 1.1.1.381 | - | -
aminopropanol dehydrogenase | ammonioacetone + H+ + NADH → 1-Aminopropan-2-ol + NAD+ | cytosol | - | - | -
L-Threonine Deaminase | L-threonine → 2-Oxobutanoate + Ammonium | cytosol | 4.3.1.19 | 665951.3.peg.297 | -
3-Phospho-D-glycerateNAD+ 2-oxidoreductase | 3-Phospho-D-glycerate + NAD+ ⇌ 3-phosphonatooxypyruvate(3-) + H+ + NADH | cytosol | - | 665951.3.peg.313 | -
Phosphoserine Transaminase | 3-phosphonatooxypyruvate(3-) + L-glutamate(1-) → 2-Oxoglutarate + O-Phospho-L-serine | cytosol | 2.6.1.52 | 665951.3.peg.314 | -
Phosphoserine Phosphatase (L-Serine) | H2O + O-Phospho-L-serine → phosphate + L-serine | cytosol | 3.1.3.3 | - | -
Glycine Hydroxymethyltransferase, Reversible | L-serine + 5,6,7,8-Tetrahydrofolate ⇌ Glycine + H2O + 5,10-Methylenetetrahydrofolate | cytosol | 2.1.2.1 | 665951.3.peg.688 | -

Subsystem: Glycine, serine, alanine, and threonine metabolism